One subsystem of 147645.106 (emmamglass/ProbioticsAndWomensHealth), a genome-scale metabolic model of Paracoccus yeei: 5 reactions and 1 gene.
The model file names no subsystems; reactions are grouped by the subsystem or pathway that their identifiers have in BiGG, VMH, KEGG or MetaCyc, so a group may be only a fragment of its pathway.
Identifiers like sky:D0C37_09630 are KEGG genes, often of other species, which seem to stand in for this genome's matching genes.

1. (+)-Epi-Isozizaene,Nadph:Oxygen Oxidoreductase (5S-Hydroxylating), EC 1.14.13.106
   epi-Isozizaene + NADPH + O2 + H+ ⇌ (5S)-Albaflavenol + H2O + NADP  (cytosol)
   Genes: sky:D0C37_09630

2. (5S)-Albaflavenol,Nadph:Oxygen 5-Oxidoreductase, EC 1.14.13.106
   NADPH + O2 + H+ + (5S)-Albaflavenol ⇌ Albaflavenone + 2 H2O + NADP  (cytosol)
   Genes: sky:D0C37_09630

3. (5R)-Albaflavenol,Nadph:Oxygen 5-Oxidoreductase, EC 1.14.13.106
   NADPH + O2 + H+ + (5R)-Albaflavenol ⇌ 2 H2O + NADP + Albaflavenone  (cytosol)
   Genes: sky:D0C37_09630

4. (+)-Epi-Isozizaene,Nadph:Oxygen Oxidoreductase (5R-Hydroxylating), EC 1.14.13.106
   NADPH + O2 + H+ + epi-Isozizaene ⇌ (5R)-Albaflavenol + H2O + NADP  (cytosol)
   Genes: sky:D0C37_09630

5. (2E,6E)-Farnesyl-Diphosphate Diphosphate-Lyase [(E)-Beta-Farnesene-Forming], EC 4.2.3.47
   Farnesyldiphosphate → beta-Farnesene + PPi + H+  (cytosol)
   Genes: sky:D0C37_09630

Subsystem: Sesquiterpenoid and triterpenoid biosynthesis